Glycerolipid metabolism in Xanthomonas hortorum pv. gardneri
Subsystem of KBase model GCF_001908775.1, a genome-scale metabolic model of Xanthomonas hortorum pv. gardneri. It holds 3 reactions and 5 genes.
The model file names no subsystems; reactions are grouped by the subsystem or pathway that their identifiers have in BiGG, VMH, KEGG or MetaCyc, so a group may be only a fragment of its pathway.

- ATP + Glycerol <=> ADP + H+ + Glycerol-3-phosphate in the cytosol. ATP:glycerol 3-phosphotransferase (EC 2.7.1.30), encoded by BI317_RS22090.
- NAD + Glycerol <=> NADH + H+ + D-Glyceraldehyde in the cytosol. Glycerol:NAD+ oxidoreductase (EC 1.1.1.-, 1.1.1.1, 1.1.1.21), encoded by BI317_RS00440 and BI317_RS00930.
- H2O + NAD + D-Glyceraldehyde => NADH + 2 H+ + Glycerate in the cytosol. D-Glyceraldehyde:NAD+ oxidoreductase (EC 1.2.1.3), encoded by BI317_RS00925 and BI317_RS05230.